A KEGG organism pathway
Organism: Pimelobacter simplex (Prokaryotes > Bacteria > Actinomycetota > Pimelobacter) (part 6 of 7)
Genes are placed on KEGG's reference pathway by orthology. The organism may not use every step.

Further reactions
Xanthosine 5'-phosphate <=> Xanthosine. Xanthosine 5'-phosphate + H2O <=> Xanthosine + Orthophosphate (R02719, EC 3.1.3.5). Catalysed by 5'/3'-nucleotidase: KR76_19210.
Xanthosine <=> Xanthine. Xanthosine + Orthophosphate <=> Xanthine + alpha-D-Ribose 1-phosphate (R02297, EC 2.4.2.1). Catalysed by purine-nucleoside phosphorylase: KR76_20360; purine/pyrimidine-nucleoside phosphorylase: KR76_05820.
dGTP <=> dGMP. dGTP + H2O <=> dGMP + Diphosphate (R01855, EC 3.6.1.-). Catalysed by XTP/dITP diphosphohydrolase: KR76_08225.
dGTP <=> Deoxyguanosine. dGTP + H2O <=> Deoxyguanosine + Triphosphate (R01856, EC 3.1.5.1). Catalysed by dGTPase: KR76_18930.
Deoxyguanosine <=> dGMP. dGMP + H2O <=> Deoxyguanosine + Orthophosphate (R01968, EC 3.1.3.5). Catalysed by 5'/3'-nucleotidase: KR76_19210.
Deoxyguanosine <=> Guanine. Deoxyguanosine + Orthophosphate <=> Guanine + 2-Deoxy-D-ribose 1-phosphate (R01969, EC 2.4.2.1). Catalysed by purine-nucleoside phosphorylase: KR76_20360.
Dihydrofolate <=> Folate. Dihydrofolate + NAD+ <=> Folate + NADH + H+ (R02235, EC 1.5.1.3). Catalysed by dihydrofolate reductase: KR76_15650.
Folate <=> Tetrahydrofolate. Tetrahydrofolate + 2 NAD+ <=> Folate + 2 NADH + 2 H+ (R00937, EC 1.5.1.3). Catalysed by dihydrofolate reductase: KR76_15650.
Folinic acid <=> 5,10-Methenyltetrahydrofolate. ATP + Folinic acid + H+ <=> ADP + Orthophosphate + 5,10-Methenyltetrahydrofolate (R02301, EC 6.3.3.2). Catalysed by 5-formyltetrahydrofolate cyclo-ligase: KR76_05050.
Tetrahydrofolate <=> 10-Formyltetrahydrofolate. L-Methionyl-tRNA + 10-Formyltetrahydrofolate <=> Tetrahydrofolate + N-Formylmethionyl-tRNA (R03940, EC 2.1.2.9). Catalysed by methionyl-tRNA formyltransferase: KR76_14600.
Tetrahydrofolate <=> 5,10-Methenyltetrahydrofolate. 5'-Phosphoribosylglycinamide + 5,10-Methenyltetrahydrofolate + H2O <=> 5'-Phosphoribosyl-N-formylglycinamide + Tetrahydrofolate (R04326, EC 2.1.2.2). Catalysed by phosphoribosylglycinamide formyltransferase 1: KR76_07000.
Folate <=> Tetrahydrofolate. Tetrahydrofolate + 2 NADP+ <=> Folate + 2 NADPH + 2 H+ (R00940, EC 1.5.1.3). Catalysed by dihydrofolate reductase: KR76_15650.
Dihydrofolate <=> Folate. Dihydrofolate + NADP+ <=> Folate + NADPH + H+ (R02236, EC 1.5.1.3). Catalysed by dihydrofolate reductase: KR76_15650.
L-Methionine <=> Methanethiol. O-Acetyl-L-homoserine + Methanethiol <=> L-Methionine + Acetate (R00651, EC 2.5.1.49). Catalysed by O-acetylhomoserine (thiol)-lyase: KR76_18085.
Adenylyl sulfate <=> P1,P4-Bis(5'-adenosyl)tetraphosphate. Adenylyl sulfate + ATP <=> Sulfate + P1,P4-Bis(5'-adenosyl)tetraphosphate (R01618, EC 2.7.7.53). Catalysed by ATP adenylyltransferase: KR76_14905.
AMP <=> Adenosine. ATP + Adenosine <=> ADP + AMP (R00185, EC 2.7.1.20). Catalysed by adenosine kinase: KR76_10900.
Adenosine <=> Adenine. Adenosine + Orthophosphate <=> Adenine + alpha-D-Ribose 1-phosphate (R01561, EC 2.4.2.1). Catalysed by purine-nucleoside phosphorylase: KR76_20360; purine-nucleoside/S-methyl-5'-thioadenosine phosphorylase / adenosine deaminase: KR76_11375; purine/pyrimidine-nucleoside phosphorylase: KR76_05820.
AMP <=> Adenine. AMP + Diphosphate <=> Adenine + 5-Phospho-alpha-D-ribose 1-diphosphate (R00190, EC 2.4.2.7). Catalysed by adenine phosphoribosyltransferase: KR76_14825.
P1,P4-Bis(5'-adenosyl)tetraphosphate <=> ADP. ADP + ATP <=> Orthophosphate + P1,P4-Bis(5'-adenosyl)tetraphosphate (R00126, EC 2.7.7.53). Catalysed by ATP adenylyltransferase: KR76_14905.
3',5'-Cyclic AMP <=> AMP. 3',5'-Cyclic AMP + H2O <=> AMP (R00191, EC 3.1.4.53). Catalysed by 3',5'-cyclic-AMP phosphodiesterase: KR76_16180.
dATP <=> dADP. dATP + Pyruvate <=> dADP + Phosphoenolpyruvate (R01138, EC 2.7.1.40). Catalysed by pyruvate kinase: KR76_11575.
dADP <=> dAMP. ATP + dAMP <=> ADP + dADP (R01547, EC 2.7.4.3). Catalysed by adenylate kinase: KR76_21180.
dAMP <=> Deoxyadenosine. dAMP + H2O <=> Deoxyadenosine + Orthophosphate (R02088, EC 3.1.3.5). Catalysed by 5'/3'-nucleotidase: KR76_19210.
Deoxyadenosine <=> Deoxyinosine. Deoxyadenosine + H2O <=> Deoxyinosine + Ammonia (R02556, EC 3.5.4.4). Catalysed by adenosine deaminase: KR76_04460, KR76_20555.
Deoxyadenosine <=> Adenine. Deoxyadenosine + Orthophosphate <=> Adenine + 2-Deoxy-D-ribose 1-phosphate (R02557, EC 2.4.2.1). Catalysed by purine-nucleoside phosphorylase: KR76_20360.
Dimethyl sulfone <=> Methanesulfonic acid. Dimethyl sulfone + 2 Reduced FMN + 2 Oxygen <=> Methanesulfonic acid + Formaldehyde + 2 FMN + 2 H2O (R10203, EC 1.14.14.35). Catalysed by dimethylsulfone monooxygenase: KR76_21730.
Cob(I)yrinate a,c diamide <=> Adenosyl cobyrinate a,c diamide. Cob(I)yrinate a,c diamide + ATP <=> Adenosyl cobyrinate a,c diamide + Triphosphate (R05220, EC 2.5.1.17). Catalysed by cob(I)alamin adenosyltransferase: KR76_10525; cob(I)alamin adenosyltransferase: KR76_17075.
1-(5'-Phosphoribosyl)-5-amino-4-imidazolecarboxamide <=> 5-Amino-4-imidazolecarboxyamide. 1-(5'-Phosphoribosyl)-5-amino-4-imidazolecarboxamide + Diphosphate <=> 5-Amino-4-imidazolecarboxyamide + 5-Phospho-alpha-D-ribose 1-diphosphate (R04378, EC 2.4.2.7). Catalysed by adenine phosphoribosyltransferase: KR76_14825.
Hypoxanthine <=> Deoxyinosine. Deoxyinosine + Orthophosphate <=> Hypoxanthine + 2-Deoxy-D-ribose 1-phosphate (R02748, EC 2.4.2.1). Catalysed by purine-nucleoside phosphorylase: KR76_20360.
IMP <=> Hypoxanthine. IMP + Diphosphate <=> Hypoxanthine + 5-Phospho-alpha-D-ribose 1-diphosphate (R01132, EC 2.4.2.8). Catalysed by hypoxanthine phosphoribosyltransferase: KR76_03280.
Dimethylallyl diphosphate <=> tRNA containing 6-isopentenyladenosine. Dimethylallyl diphosphate + tRNA adenine <=> Diphosphate + tRNA containing 6-isopentenyladenosine (R01122, EC 2.5.1.75). Catalysed by tRNA dimethylallyltransferase: KR76_05660.
3-Methyl-2-oxobutanoic acid <=> L-Valine. L-Valine + Pyruvate <=> 3-Methyl-2-oxobutanoic acid + L-Alanine (R01215, EC 2.6.1.66). Catalysed by alanine-synthesizing transaminase: KR76_27620.
3-Methyl-2-oxobutanoic acid <=> L-Valine. L-Valine + H2O + NAD+ <=> 3-Methyl-2-oxobutanoic acid + Ammonia + NADH + H+ (R01434, EC 1.4.1.23). Catalysed by valine dehydrogenase (NAD+): KR76_25220.
3-Methyl-2-oxobutanoic acid <=> [Dihydrolipoyllysine-residue (2-methylpropanoyl)transferase] S-(2-methylpropanoyl)dihydrolipoyllysine. 3-Methyl-2-oxobutanoic acid + Enzyme N6-(lipoyl)lysine <=> [Dihydrolipoyllysine-residue (2-methylpropanoyl)transferase] S-(2-methylpropanoyl)dihydrolipoyllysine + CO2 (R01701, EC 1.2.4.4). Catalysed by 2-oxoisovalerate dehydrogenase E1 component subunit alpha: KR76_24280; 2-oxoisovalerate dehydrogenase E1 component subunit beta: KR76_24275; 2-oxoisovalerate dehydrogenase E1 component: KR76_25410.
2-Oxobutanoate <=> 2-(alpha-Hydroxypropyl)thiamine diphosphate. 2-Oxobutanoate + Thiamin diphosphate <=> 2-(alpha-Hydroxypropyl)thiamine diphosphate + CO2 (R10996, EC 1.2.4.4). Catalysed by 2-oxoisovalerate dehydrogenase E1 component subunit alpha: KR76_24280; 2-oxoisovalerate dehydrogenase E1 component subunit beta: KR76_24275; 2-oxoisovalerate dehydrogenase E1 component: KR76_25410.
2-(alpha-Hydroxypropyl)thiamine diphosphate <=> Enzyme N6-(S-propyldihydrolipoyl)lysine. 2-(alpha-Hydroxypropyl)thiamine diphosphate + Enzyme N6-(lipoyl)lysine <=> Enzyme N6-(S-propyldihydrolipoyl)lysine + Thiamin diphosphate (R10997, EC 1.2.4.4). Catalysed by 2-oxoisovalerate dehydrogenase E1 component subunit alpha: KR76_24280; 2-oxoisovalerate dehydrogenase E1 component subunit beta: KR76_24275; 2-oxoisovalerate dehydrogenase E1 component: KR76_25410.
(S)-3-Methyl-2-oxopentanoic acid <=> [Dihydrolipoyllysine-residue (2-methylpropanoyl)transferase] S-(2-methylbutanoyl)dihydrolipoyllysine. (S)-3-Methyl-2-oxopentanoic acid + Enzyme N6-(lipoyl)lysine <=> [Dihydrolipoyllysine-residue (2-methylpropanoyl)transferase] S-(2-methylbutanoyl)dihydrolipoyllysine + CO2 (R04225, EC 1.2.4.4). Catalysed by 2-oxoisovalerate dehydrogenase E1 component subunit alpha: KR76_24280; 2-oxoisovalerate dehydrogenase E1 component subunit beta: KR76_24275; 2-oxoisovalerate dehydrogenase E1 component: KR76_25410.
(S)-2-Methylbutanoyl-CoA <=> [Dihydrolipoyllysine-residue (2-methylpropanoyl)transferase] S-(2-methylbutanoyl)dihydrolipoyllysine. (S)-2-Methylbutanoyl-CoA + Enzyme N6-(dihydrolipoyl)lysine <=> CoA + [Dihydrolipoyllysine-residue (2-methylpropanoyl)transferase] S-(2-methylbutanoyl)dihydrolipoyllysine (R03174, EC 2.3.1.168). Catalysed by 2-oxoisovalerate dehydrogenase E2 component (dihydrolipoyl transacylase): KR76_24270.
D-Fructose <=> D-Fructose 6-phosphate. ATP + D-Fructose <=> ADP + D-Fructose 6-phosphate (R00760, EC 2.7.1.4). Catalysed by fructokinase: KR76_06480.
D-Fructose 1-phosphate <=> Glycerone phosphate. D-Fructose 1-phosphate <=> Glycerone phosphate + D-Glyceraldehyde (R02568, EC 4.1.2.13). Catalysed by fructose-bisphosphate aldolase, class II: KR76_23625.
alpha-D-Glucose <=> beta-D-Glucose (R01602, EC 5.1.3.3). Catalysed by aldose 1-epimerase: KR76_12395.
beta-D-Glucose <=> beta-D-Glucose 6-phosphate. ATP + beta-D-Glucose <=> ADP + beta-D-Glucose 6-phosphate (R01600, EC 2.7.1.2). Catalysed by glucokinase: KR76_11095, KR76_11100.
CTP <=> CMP. CTP + H2O <=> CMP + Diphosphate (R00515, EC 3.6.1.-). Catalysed by nucleoside triphosphate pyrophosphatase: KR76_20095.
CMP <=> Cytidine. CMP + H2O <=> Cytidine + Orthophosphate (R00511, EC 3.1.3.5). Catalysed by 5'/3'-nucleotidase: KR76_19210.
Cytidine <=> Uridine. Cytidine + H2O <=> Uridine + Ammonia (R01878, EC 3.5.4.5). Catalysed by cytidine deaminase: KR76_07295.
Uracil <=> Cytosine. Cytosine + H2O <=> Uracil + Ammonia (R00974, EC 3.5.4.1). Catalysed by cytosine/creatinine deaminase: KR76_25205; cytosine/creatinine deaminase: KR76_23370.
Barbiturate <=> 3-Oxo-3-ureidopropanoate. Barbiturate + H2O <=> 3-Oxo-3-ureidopropanoate (R02139, EC 3.5.2.1). Catalysed by barbiturase: KR76_07390.
Uracil <=> Pseudouridine 5'-phosphate. Uracil + D-Ribose 5-phosphate <=> Pseudouridine 5'-phosphate + H2O (R01055, EC 4.2.1.70). Catalysed by pseudouridylate synthase: KR76_07665.
Cytidine <=> Cytosine. Cytidine + Orthophosphate <=> Cytosine + alpha-D-Ribose 1-phosphate (R02296, EC 2.4.2.2). Catalysed by purine/pyrimidine-nucleoside phosphorylase: KR76_05820.
CDP <=> CMP. ATP + CMP <=> ADP + CDP (R00512, EC 2.7.4.25). Catalysed by CMP/dCMP kinase: KR76_12655.
dCTP <=> dUTP. dCTP + H2O <=> dUTP + Ammonia (R02325, EC 3.5.4.13). Catalysed by dCTP deaminase: KR76_24160.
dUDP <=> dUMP. ATP + dUMP <=> ADP + dUDP (R02098, EC 2.7.4.9). Catalysed by dTMP kinase: KR76_01685.
L-Serine <=> Dehydroalanine. L-Serine <=> Dehydroalanine + H2O (R00590, EC 4.3.1.17). Catalysed by L-serine dehydratase: KR76_16315.
L-Serine <=> L-Cysteine. L-Serine + Hydrogen sulfide <=> L-Cysteine + H2O (R00891, EC 4.2.1.22). Catalysed by cystathionine beta-synthase: KR76_08975.
Chitobiose <=> N-Acetyl-D-glucosamine. Chitobiose + H2O <=> 2 N-Acetyl-D-glucosamine (R00022, EC 3.2.1.52). Catalysed by beta-N-acetylhexosaminidase: KR76_21060.
Uroporphyrinogen I <=> Coproporphyrinogen I. Uroporphyrinogen I <=> Coproporphyrinogen I + 4 CO2 (R04972, EC 4.1.1.37). Catalysed by uroporphyrinogen decarboxylase: KR76_21760.
Protoporphyrin <=> Magnesium protoporphyrin. ATP + Protoporphyrin + Magnesium cation + H2O <=> ADP + Orthophosphate + Magnesium protoporphyrin + 2 H+ (R03877, EC 6.6.1.1). Catalysed by magnesium chelatase subunit D: KR76_17065; magnesium chelatase subunit I: KR76_20725.
Heme <=> Heme O. Heme + H2O + trans,trans-Farnesyl diphosphate <=> Heme O + Diphosphate (R07411, EC 2.5.1.141). Catalysed by heme o synthase: KR76_14000.
Heme O <=> Heme A. Heme O + H2O + 2 Acceptor <=> Heme A + 2 Reduced acceptor (R07412, EC 1.17.99.9). Catalysed by heme a synthase: KR76_13995.
Heme <=> Biliverdin. Heme + 6 Reduced ferredoxin + 3 Oxygen + 6 H+ <=> Biliverdin + Fe2+ + CO + 6 Oxidized ferredoxin + 3 H2O (R11579, EC 1.14.15.20). Catalysed by heme oxygenase (biliverdin-producing, ferredoxin): KR76_20475.
Hydroxyproline <=> L-1-Pyrroline-3-hydroxy-5-carboxylate. Hydroxyproline + NAD+ <=> L-1-Pyrroline-3-hydroxy-5-carboxylate + NADH + H+ (R03291, EC 1.5.1.2). Catalysed by pyrroline-5-carboxylate reductase: KR76_03565.
Hydroxyproline <=> L-1-Pyrroline-3-hydroxy-5-carboxylate. Hydroxyproline + NADP+ <=> L-1-Pyrroline-3-hydroxy-5-carboxylate + NADPH + H+ (R03293, EC 1.5.1.2). Catalysed by pyrroline-5-carboxylate reductase: KR76_03565.
UMP <=> UTP. UTP + H2O <=> UMP + Diphosphate (R00662, EC 3.6.1.-). Catalysed by nucleoside triphosphate pyrophosphatase: KR76_20095.
UMP <=> Uridine. UMP + H2O <=> Uridine + Orthophosphate (R00963, EC 3.1.3.5). Catalysed by 5'/3'-nucleotidase: KR76_19210.
UMP <=> Uracil. UMP + Diphosphate <=> Uracil + 5-Phospho-alpha-D-ribose 1-diphosphate (R00966, EC 2.4.2.9). Catalysed by uracil phosphoribosyltransferase: KR76_24740; pyrimidine operon attenuation protein / uracil phosphoribosyltransferase: KR76_14680.
Thiamin diphosphate <=> Thiamin monophosphate. Thiamin diphosphate + H2O <=> Thiamin monophosphate + Orthophosphate (R00615, EC 3.6.1.-). Catalysed by ribosome biogenesis GTPase / thiamine phosphate phosphatase: KR76_10060.
Thiamin diphosphate <=> Thiamin triphosphate. Thiamin diphosphate + ADP <=> Thiamin triphosphate + AMP (R11319, EC 2.7.4.3). Catalysed by adenylate kinase: KR76_21180.
Triacylated phosphatidyl-myo-inositol dimannoside <=> Triacylated phosphatidyl-myo-inositol trimannoside. GDP-D-mannose + Triacylated phosphatidyl-myo-inositol dimannoside <=> GDP + Triacylated phosphatidyl-myo-inositol trimannoside (R11994, EC 2.4.1.-). Catalysed by alpha-1,6-mannosyltransferase: KR76_04395.
Menaquinone <=> Menaquinol. Menaquinone + H+ + NADH <=> Menaquinol + NAD+ (R02964, EC 1.6.5.2). Catalysed by NAD(P)H dehydrogenase (quinone): KR76_02070, KR76_09860, KR76_17120.
2-Polyprenyl-6-methoxy-1,4-benzoquinone <=> 2-Polyprenyl-3-methyl-6-methoxy-1,4-benzoquinone. 2-Polyprenyl-6-methoxy-1,4-benzoquinone + S-Adenosyl-L-methionine <=> 2-Polyprenyl-3-methyl-6-methoxy-1,4-benzoquinone + S-Adenosyl-L-homocysteine (R08774). Catalysed by demethylmenaquinone methyltransferase / 2-methoxy-6-polyprenyl-1,4-benzoquinol methylase: KR76_03795.
meso-2,6-Diaminoheptanedioate <=> UDP-N-acetylmuramoyl-L-alanyl-gamma-D-glutamyl-meso-2,6-diaminopimelate. ATP + UDP-N-acetylmuramoyl-L-alanyl-D-glutamate + meso-2,6-Diaminoheptanedioate <=> ADP + Orthophosphate + UDP-N-acetylmuramoyl-L-alanyl-gamma-D-glutamyl-meso-2,6-diaminopimelate (R02788, EC 6.3.2.13). Catalysed by UDP-N-acetylmuramoyl-L-alanyl-D-glutamate--2,6-diaminopimelate ligase: KR76_11330.
UDP-N-acetylmuramoyl-L-alanyl-gamma-D-glutamyl-meso-2,6-diaminopimelate <=> UDP-N-acetylmuramoyl-L-alanyl-D-glutamyl-6-carboxy-L-lysyl-D-alanyl-D-alanine. ATP + UDP-N-acetylmuramoyl-L-alanyl-gamma-D-glutamyl-meso-2,6-diaminopimelate + D-Alanyl-D-alanine <=> ADP + Orthophosphate + UDP-N-acetylmuramoyl-L-alanyl-D-glutamyl-6-carboxy-L-lysyl-D-alanyl-D-alanine (R04617, EC 6.3.2.10). Catalysed by UDP-N-acetylmuramoyl-tripeptide--D-alanyl-D-alanine ligase: KR76_11335.
UDP-N-acetylmuramoyl-L-alanyl-D-glutamyl-6-carboxy-L-lysyl-D-alanyl-D-alanine <=> Undecaprenyl-diphospho-N-acetylmuramoyl-L-alanyl-D-glutamyl-meso-2,6-diaminopimeloyl-D-alanyl-D-alanine. UDP-N-acetylmuramoyl-L-alanyl-D-glutamyl-6-carboxy-L-lysyl-D-alanyl-D-alanine + di-trans,poly-cis-Undecaprenyl phosphate <=> UMP + Undecaprenyl-diphospho-N-acetylmuramoyl-L-alanyl-D-glutamyl-meso-2,6-diaminopimeloyl-D-alanyl-D-alanine (R05630, EC 2.7.8.13). Catalysed by phospho-N-acetylmuramoyl-pentapeptide-transferase: KR76_11340.
Undecaprenyl-diphospho-N-acetylmuramoyl-L-alanyl-D-glutamyl-meso-2,6-diaminopimeloyl-D-alanyl-D-alanine <=> Undecaprenyl-diphospho-N-acetylmuramoyl-(N-acetylglucosamine)-L-alanyl-D-glutamyl-meso-2,6-diaminopimeloyl-D-alanyl-D-alanine. Undecaprenyl-diphospho-N-acetylmuramoyl-L-alanyl-D-glutamyl-meso-2,6-diaminopimeloyl-D-alanyl-D-alanine + UDP-N-acetyl-alpha-D-glucosamine <=> Undecaprenyl-diphospho-N-acetylmuramoyl-(N-acetylglucosamine)-L-alanyl-D-glutamyl-meso-2,6-diaminopimeloyl-D-alanyl-D-alanine + UDP (R05032, EC 2.4.1.227). Catalysed by UDP-N-acetylglucosamine--N-acetylmuramyl-(pentapeptide) pyrophosphoryl-undecaprenol N-acetylglucosamine transferase: KR76_11355.
Sucrose <=> D-Glucose + D-Fructose. Sucrose + H2O <=> D-Fructose + D-Glucose (R00801, EC 3.2.1.20). Catalysed by alpha-glucosidase: KR76_04860.
alpha,alpha-Trehalose <=> D-Glucose. alpha,alpha-Trehalose + Orthophosphate <=> D-Glucose + beta-D-Glucose 1-phosphate (R02727, EC 2.4.1.64). Catalysed by alpha,alpha-trehalose phosphorylase: KR76_26605.
UDP-glucose <=> alpha,alpha'-Trehalose 6-phosphate. UDP-glucose + alpha-D-Glucose 6-phosphate <=> UDP + alpha,alpha'-Trehalose 6-phosphate (R02737, EC 2.4.1.15). Catalysed by trehalose 6-phosphate synthase: KR76_21560.
alpha,alpha'-Trehalose 6-phosphate <=> alpha,alpha-Trehalose. alpha,alpha'-Trehalose 6-phosphate + H2O <=> alpha,alpha-Trehalose + Orthophosphate (R02778, EC 3.1.3.12). Catalysed by trehalose 6-phosphate phosphatase: KR76_21525.
Cellobiose <=> D-Glucose. Cellobiose + H2O <=> 2 D-Glucose (R00306, EC 3.2.1.21). Catalysed by beta-glucosidase: KR76_26240.
Cellodextrin <=> Cellobiose. Cellodextrin + (n-2) H2O <=> (n-2) D-Glucose + Cellobiose (R02887, EC 3.2.1.21). Catalysed by beta-glucosidase: KR76_26240.
beta-D-Glucoside <=> D-Glucose. beta-D-Glucoside + H2O <=> D-Glucose + ROH (R03527, EC 3.2.1.21). Catalysed by beta-glucosidase: KR76_26240.
D-Glucuronolactone <=> D-Glucarate. D-Glucuronolactone + NAD+ + 2 H2O <=> D-Glucarate + NADH + H+ (R02957, EC 1.2.1.3). Catalysed by aldehyde dehydrogenase (NAD+): KR76_04960, KR76_06790, KR76_20520, KR76_24860.
O-Succinyl-L-homoserine <=> 2-Oxobutanoate. O-Succinyl-L-homoserine + H2O <=> 2-Oxobutanoate + Succinate + Ammonia (R00999, EC 2.5.1.48). Catalysed by cystathionine gamma-synthase: KR76_20640.
O-Succinyl-L-homoserine <=> L-Homocysteine. O-Succinyl-L-homoserine + Hydrogen sulfide <=> L-Homocysteine + Succinate (R01288, EC 2.5.1.48). Catalysed by cystathionine gamma-synthase: KR76_20640.
Indole-3-acetaldehyde <=> Indole-3-acetate. Indole-3-acetaldehyde + NAD+ + H2O <=> Indole-3-acetate + NADH + H+ (R02678, EC 1.2.1.3). Catalysed by aldehyde dehydrogenase (NAD+): KR76_04960, KR76_06790, KR76_20520, KR76_24860.
(Indol-3-yl)acetamide <=> Indole-3-acetate. (Indol-3-yl)acetamide + H2O <=> Indole-3-acetate + Ammonia (R03096, EC 3.5.1.4). Catalysed by amidase: KR76_04415, KR76_07365, KR76_16340.
(Indol-3-yl)acetamide <=> 3-Indoleacetonitrile. (Indol-3-yl)acetamide <=> 3-Indoleacetonitrile + H2O (R04020, EC 4.2.1.84). Catalysed by nitrile hydratase subunit alpha: KR76_24365; nitrile hydratase subunit beta: KR76_24370.
3-Indoleacetonitrile <=> Indole-3-acetate. 3-Indoleacetonitrile + 2 H2O <=> Indole-3-acetate + Ammonia (R03093, EC 3.5.5.1). Catalysed by nitrilase: KR76_04335.
Phenylacetyl-CoA <=> Phenylacetic acid. Phenylacetyl-CoA + H2O <=> Phenylacetic acid + CoA (R09840, EC 3.1.2.-). Catalysed by acyl-CoA thioesterase: KR76_12770.
3-Oxoadipyl-CoA <=> 3-Oxoadipate. Succinyl-CoA + 3-Oxoadipate <=> Succinate + 3-Oxoadipyl-CoA (R02990, EC 2.8.3.6). Catalysed by 3-oxoadipate CoA-transferase, alpha subunit: KR76_06165; 3-oxoadipate CoA-transferase, beta subunit: KR76_06170.
3-Hydroxyanthranilate <=> Cinnavalininate. 2 3-Hydroxyanthranilate + 4 Oxygen <=> Cinnavalininate + 2 Superoxide + 2 Hydrogen peroxide + 2 H+ (R02670, EC 1.11.1.21, 1.11.1.6). Catalysed by catalase: KR76_17310; catalase-peroxidase: KR76_17755.
Nicotinate D-ribonucleotide <=> Deamino-NAD+. Deamino-NAD+ + H2O <=> AMP + Nicotinate D-ribonucleotide (R03004, EC 3.6.1.22). Catalysed by NAD+ diphosphatase: KR76_09290.
Nicotinate D-ribonucleotide <=> Nicotinate D-ribonucleoside. Nicotinate D-ribonucleotide + H2O <=> Nicotinate D-ribonucleoside + Orthophosphate (R03346, EC 3.1.3.5). Catalysed by 5'/3'-nucleotidase: KR76_19210.
Nicotinate D-ribonucleoside <=> Nicotinate. Nicotinate D-ribonucleoside + Orthophosphate <=> Nicotinate + alpha-D-Ribose 1-phosphate + H+ (R02295, EC 2.4.2.1). Catalysed by purine-nucleoside phosphorylase: KR76_20360.
NAD+ <=> NADP+. ATP + NAD+ <=> ADP + NADP+ (R00104, EC 2.7.1.23). Catalysed by NAD+ kinase: KR76_12570.
NAD+ <=> Nicotinamide. NAD+ + Histone N6-acetyl-L-lysine + H2O <=> Nicotinamide + Histone-L-lysine + O-Acetyl-ADP-ribose + H+ (R10633, EC 2.3.1.286). Catalysed by NAD-dependent protein deacetylase/lipoamidase: KR76_02885.
NAD+ <=> Nicotinamide. NAD+ + Protein N6-acetyl-L-lysine + H2O <=> Nicotinamide + Protein lysine + O-Acetyl-ADP-ribose + H+ (R10634, EC 2.3.1.286). Catalysed by NAD-dependent protein deacetylase/lipoamidase: KR76_02885.
NAD+ <=> NADP+. NADPH + NAD+ + H+ <=> NADP+ + NADH + H+ (R13176, EC 7.1.1.1). Catalysed by proton-translocating NAD(P)+ transhydrogenase subunit alpha: KR76_24745; proton-translocating NAD(P)+ transhydrogenase subunit beta: KR76_24750.
dGDP <=> dGTP. dGTP + Pyruvate <=> dGDP + Phosphoenolpyruvate (R01858, EC 2.7.1.40). Catalysed by pyruvate kinase: KR76_11575.
dGDP <=> dGMP. ATP + dGMP <=> ADP + dGDP (R02090, EC 2.7.4.8). Catalysed by guanylate kinase: KR76_14630.
dCDP <=> dCMP. ATP + dCMP <=> ADP + dCDP (R01665, EC 2.7.4.25). Catalysed by CMP/dCMP kinase: KR76_12655.
Links Enzyme N6-(lipoyl)lysine + 4-Methyl-2-oxopentanoate and [Dihydrolipoyllysine-residue (2-methylpropanoyl)transferase] S-(3-methylbutanoyl)dihydrolipoyllysine. 4-Methyl-2-oxopentanoate + Enzyme N6-(lipoyl)lysine <=> [Dihydrolipoyllysine-residue (2-methylpropanoyl)transferase] S-(3-methylbutanoyl)dihydrolipoyllysine + CO2 (R01702, EC 1.2.4.4). Catalysed by 2-oxoisovalerate dehydrogenase E1 component subunit alpha: KR76_24280; 2-oxoisovalerate dehydrogenase E1 component subunit beta: KR76_24275; 2-oxoisovalerate dehydrogenase E1 component: KR76_25410.
GDP-mannose <=> GDP-L-gulose (R07672, EC 5.1.3.18). Catalysed by GDP-D-mannose 3', 5'-epimerase: KR76_22870.
GDP-L-gulose <=> GDP-L-galactose (R07673, EC 5.1.3.-). Catalysed by GDP-D-mannose 3', 5'-epimerase: KR76_22870.
L-Alanine <=> Pyruvate. L-Alanine + NAD+ + H2O <=> Pyruvate + Ammonia + NADH + H+ (R00396, EC 1.4.1.1). Catalysed by alanine dehydrogenase: KR76_12595.
L-Alanine <=> D-Alanine (R00401, EC 5.1.1.1). Catalysed by alanine racemase: KR76_06650.
Formate <=> CO2. Formate + NAD+ <=> H+ + CO2 + NADH (R00519, EC 1.17.1.9). Catalysed by formate dehydrogenase major subunit: KR76_07150; formate dehydrogenase iron-sulfur subunit: KR76_07155.
L-Citrulline <=> L-Arginine. L-Arginine + H2O <=> L-Citrulline + Ammonia (R00552, EC 3.5.3.6). Catalysed by arginine deiminase: KR76_25890.
4-Guanidinobutanamide <=> 4-Guanidinobutanoate. 4-Guanidinobutanamide + H2O <=> 4-Guanidinobutanoate + Ammonia (R03180, EC 3.5.1.4). Catalysed by amidase: KR76_04415, KR76_07365, KR76_16340.
Indole <=> L-Tryptophan. L-Serine + Indole <=> L-Tryptophan + H2O (R00674, EC 4.2.1.20). Catalysed by tryptophan synthase alpha chain: KR76_11550; tryptophan synthase beta chain: KR76_11545; tryptophan synthase beta chain: KR76_06095.
Pyridoxamine phosphate <=> Pyridoxamine. ATP + Pyridoxamine <=> ADP + Pyridoxamine phosphate (R02493, EC 2.7.1.35). Catalysed by pyridoxine kinase: KR76_21610.
D-Gluconic acid <=> 6-Phospho-D-gluconate. ATP + D-Gluconic acid <=> ADP + 6-Phospho-D-gluconate (R01737, EC 2.7.1.12). Catalysed by gluconokinase: KR76_05870.
2-Dehydro-3-deoxy-D-gluconate <=> (4S)-4,6-Dihydroxy-2,5-dioxohexanoate. 2-Dehydro-3-deoxy-D-gluconate + NAD+ <=> (4S)-4,6-Dihydroxy-2,5-dioxohexanoate + NADH + H+ (R01542, EC 1.1.1.127). Catalysed by 2-dehydro-3-deoxy-D-gluconate 5-dehydrogenase: KR76_22195.
O-Phospho-L-serine <=> L-Cysteine. O-Phospho-L-serine + Hydrogen sulfide <=> L-Cysteine + Orthophosphate (R07274, EC 2.5.1.47). Catalysed by cysteine synthase: KR76_25260.
Androstenedione <=> Androsta-1,4-diene-3,17-dione. Androstenedione + Acceptor <=> Androsta-1,4-diene-3,17-dione + Reduced acceptor (R09884, EC 1.3.99.4). Catalysed by 3-oxosteroid 1-dehydrogenase: KR76_14500, KR76_27125.
3-Hydroxy-9,10-secoandrosta-1,3,5(10)-triene-9,17-dione <=> 3,4-Dihydroxy-9,10-secoandrosta-1,3,5(10)-triene-9,17-dione. 3-Hydroxy-9,10-secoandrosta-1,3,5(10)-triene-9,17-dione + Reduced FMN + Oxygen <=> 3,4-Dihydroxy-9,10-secoandrosta-1,3,5(10)-triene-9,17-dione + FMN + H2O (R09819, EC 1.14.14.12). Catalysed by 3-hydroxy-9,10-secoandrosta-1,3,5(10)-triene-9,17-dione monooxygenase reductase component: KR76_14465, KR76_27090.
3,4-Dihydroxy-9,10-secoandrosta-1,3,5(10)-triene-9,17-dione <=> 3-Hydroxy-5,9,17-trioxo-4,5:9,10-disecoandrosta-1(10),2-dien-4-oate. 3,4-Dihydroxy-9,10-secoandrosta-1,3,5(10)-triene-9,17-dione + Oxygen <=> 3-Hydroxy-5,9,17-trioxo-4,5:9,10-disecoandrosta-1(10),2-dien-4-oate (R04597, EC 1.13.11.25). Catalysed by 3,4-dihydroxy-9,10-secoandrosta-1,3,5(10)-triene-9,17-dione 4,5-dioxygenase: KR76_14470.
3-Hydroxy-5,9,17-trioxo-4,5:9,10-disecoandrosta-1(10),2-dien-4-oate <=> 3-[(3aS,4S,7aS)-7a-Methyl-1,5-dioxo-octahydro-1H-inden-4-yl]propanoate. 3-Hydroxy-5,9,17-trioxo-4,5:9,10-disecoandrosta-1(10),2-dien-4-oate + H2O <=> 3-[(3aS,4S,7aS)-7a-Methyl-1,5-dioxo-octahydro-1H-inden-4-yl]propanoate + (2Z,4Z)-2-Hydroxyhexa-2,4-dienoate (R09883, EC 3.7.1.17). Catalysed by 4,5:9,10-diseco-3-hydroxy-5,9,17-trioxoandrosta-1(10),2-diene-4-oate hydrolase: KR76_14475.
5-Methylbarbiturate <=> 3-Oxo-3-ureidoisobutyrate. 5-Methylbarbiturate + H2O <=> 3-Oxo-3-ureidoisobutyrate (R10777, EC 3.5.2.1). Catalysed by barbiturase: KR76_07390.
Thymine <=> Thymidine. Thymidine + Orthophosphate <=> Thymine + 2-Deoxy-D-ribose 1-phosphate (R01570, EC 2.4.2.2, 2.4.2.4). Catalysed by thymidine phosphorylase: KR76_07305; purine/pyrimidine-nucleoside phosphorylase: KR76_05820.
Thymidine <=> dTMP. ATP + Thymidine <=> ADP + dTMP (R01567, EC 2.7.1.21). Catalysed by thymidine kinase: KR76_16500.
dTTP <=> dTMP. dTTP + H2O <=> dTMP + Diphosphate (R11323, EC 3.6.1.-). Catalysed by nucleoside triphosphate pyrophosphatase: KR76_20095.
Thymidine <=> dTMP. dTMP + H2O <=> Thymidine + Orthophosphate (R01569, EC 3.1.3.5). Catalysed by 5'/3'-nucleotidase: KR76_19210.
7,8-Diaminononanoate <=> 8-Amino-7-(carboxyamino)nonanoate. 7,8-Diaminononanoate + CO2 <=> 8-Amino-7-(carboxyamino)nonanoate (R12933, EC 6.3.3.3). Catalysed by dethiobiotin synthetase: KR76_18700.
Pimeloyl-CoA <=> 6-Carboxyhex-2-enoyl-CoA. Pimeloyl-CoA + NAD+ <=> 6-Carboxyhex-2-enoyl-CoA + NADH + H+ (R05311, EC 1.3.1.62). Catalysed by pimeloyl-CoA dehydrogenase large subunit: KR76_00480.
3-Hydroxypimeloyl-CoA <=> 3-Oxopimeloyl-CoA. 3-Hydroxypimeloyl-CoA + NAD+ <=> 3-Oxopimeloyl-CoA + NADH + H+ (R05305, EC 1.1.1.35). Catalysed by 3-hydroxyacyl-CoA dehydrogenase / enoyl-CoA hydratase / 3-hydroxybutyryl-CoA epimerase: KR76_00685.
3-Oxopimeloyl-CoA <=> Glutaryl-CoA. 3-Oxopimeloyl-CoA + CoA <=> Glutaryl-CoA + Acetyl-CoA (R05586, EC 2.3.1.16). Catalysed by acetyl-CoA acyltransferase: KR76_09470, KR76_14430.
Biotin <=> Biotinyl-5'-AMP. ATP + Biotin <=> Diphosphate + Biotinyl-5'-AMP (R01074, EC 6.3.4.15). Catalysed by BirA family transcriptional regulator, biotin operon repressor / biotin---[acetyl-CoA-carboxylase] ligase: KR76_19990.
Biotinyl-5'-AMP <=> Holo-[carboxylase]. Biotinyl-5'-AMP + Apo-[carboxylase] <=> AMP + Holo-[carboxylase] (R05145, EC 6.3.4.15). Catalysed by BirA family transcriptional regulator, biotin operon repressor / biotin---[acetyl-CoA-carboxylase] ligase: KR76_19990.
(S)-Allantoin <=> (R)(-)-Allantoin (R03925, EC 5.1.99.3). Catalysed by allantoin racemase: KR76_13335.
HCO3- <=> CO2. HCO3- + H+ <=> CO2 + H2O (R10092, EC 4.2.1.1). Catalysed by carbonic anhydrase: KR76_16550.
alpha-Maltose 1-phosphate <=> Amylose. alpha-Maltose 1-phosphate + Amylose(n) <=> Orthophosphate + Amylose(n+2) (R09994, EC 2.4.99.16). Catalysed by starch synthase (maltosyl-transferring): KR76_17900.
Starch <=> Dextrin. Starch <=> Dextrin + Maltose (R02112, EC 3.2.1.1). Catalysed by maltose alpha-D-glucosyltransferase / alpha-amylase: KR76_17905.
Maltodextrin <=> Maltose. Maltodextrin + H2O <=> Maltose (R11262, EC 3.2.1.1). Catalysed by maltose alpha-D-glucosyltransferase / alpha-amylase: KR76_17905.
Maltose <=> D-Glucose. Maltose + H2O <=> 2 D-Glucose (R00028, EC 3.2.1.20). Catalysed by alpha-glucosidase: KR76_04860.
Maltose <=> alpha,alpha-Trehalose (R01557, EC 5.4.99.16). Catalysed by maltose alpha-D-glucosyltransferase / alpha-amylase: KR76_17905.
Maltose <=> alpha-Maltose 1-phosphate. ATP + Maltose <=> ADP + alpha-Maltose 1-phosphate (R09945, EC 2.7.1.175). Catalysed by maltokinase: KR76_17910.
S-Adenosyl-L-homocysteine <=> S-Inosyl-L-homocysteine. S-Adenosyl-L-homocysteine + H2O <=> S-Inosyl-L-homocysteine + Ammonia (R00193, EC 3.5.4.28). Catalysed by 5-methylthioadenosine/S-adenosylhomocysteine deaminase: KR76_25460.
Tetrahydrobiopterin <=> 4a-Hydroxytetrahydrobiopterin. L-Phenylalanine + Tetrahydrobiopterin + Oxygen <=> L-Tyrosine + 4a-Hydroxytetrahydrobiopterin (R07211, EC 1.14.16.1). Catalysed by phenylalanine-4-hydroxylase: KR76_09690.
4a-Hydroxytetrahydrobiopterin <=> Dihydrobiopterin. 4a-Hydroxytetrahydrobiopterin <=> Dihydrobiopterin + H2O (R04734, EC 4.2.1.96). Catalysed by 4a-hydroxytetrahydrobiopterin dehydratase: KR76_26725.
Tetrahydrobiopterin <=> 7,8-Dihydrobiopterin. Tetrahydrobiopterin + NADP+ <=> 7,8-Dihydrobiopterin + NADPH + H+ (R11765, EC 1.5.1.3). Catalysed by dihydrofolate reductase: KR76_15650.
Naringenin 7-O-beta-D-glucoside <=> Naringin. Naringin + H2O <=> Naringenin 7-O-beta-D-glucoside + beta-L-Rhamnose (R13064, EC 3.2.1.40). Catalysed by alpha-L-rhamnosidase: KR76_00915.
Naringenin <=> Naringenin 7-O-beta-D-glucoside. Naringenin 7-O-beta-D-glucoside + H2O <=> Naringenin + beta-D-Glucose (R13081, EC 3.2.1.21). Catalysed by beta-glucosidase: KR76_26240.
L-2,4-Diaminobutanoate <=> 1,3-Diaminopropane. L-2,4-Diaminobutanoate <=> 1,3-Diaminopropane + CO2 (R07650, EC 4.1.1.86). Catalysed by L-2,4-diaminobutyrate decarboxylase: KR76_01460.
(S)-4-Hydroxymandelonitrile <=> Dhurrin. Dhurrin + H2O <=> (S)-4-Hydroxymandelonitrile + beta-D-Glucose (R10035, EC 3.2.1.21). Catalysed by beta-glucosidase: KR76_26240.

This pathway is Metabolic pathways - Pimelobacter simplex.
KEGG pathway psim01100
